EMBL GEMs Finegoldia magna ATCC 29328: Murein Biosynthesis
Organism: Finegoldia magna ATCC 29328
3 reactions and 3 genes.
The model file names no subsystems; reactions are grouped by the subsystem or pathway that their identifiers have in BiGG, VMH, KEGG or MetaCyc, so a group may be only a fragment of its pathway.

1. Murein polymerizing transglycosylase
   2 Undecaprenyl-diphospho-N-acetylmuramoyl-(N-acetylglucosamine)-L-ala-D-glu-meso-2,6-diaminopimeloyl-D-ala-D-ala [cytosol] → 2 H+ [cytosol] + 2 Undecaprenyl diphosphate [cytosol] + Two linked disacharide pentapeptide murein units (uncrosslinked, middle of chain) [periplasm]
   Genes: WP_012290518.1 or WP_041250600.1

2. Murein crosslinking transpeptidase 1A:(A2pm->D-ala) (periplasm)
   Two linked disacharide pentapeptide murein units (uncrosslinked, middle of chain) → D-Alanine + Two disacharide linked murein units, pentapeptide crosslinked tetrapeptide (A2pm->D-ala) (middle of chain)  (periplasm)
   Genes: WP_012290358.1 or WP_041250600.1

3. Murein L,D-carboxypeptidase (murein5px4p) (periplasm), EC 3.4.17.13
   H2O + Two disacharide linked murein units, pentapeptide crosslinked tetrapeptide (A2pm->D-ala) (middle of chain) → D-Alanyl-D-alanine + Two disacharide linked murein units, tripeptide crosslinked tetrapeptide (A2pm->D-ala) (middle of chain)  (periplasm)